A KEGG organism pathway
Organism: Thiohalobacter thiocyanaticus (Prokaryotes > Bacteria > other Gammaproteobacteria > Thiohalobacter)
Genes are placed on KEGG's reference pathway by orthology. The organism may not use every step.

[Reaction sequence 1 (genes listed for only part of it)]
(1) Nitrate => Nitrite. Reaction R00798. No gene is listed for this step.
(2) Nitrite => Nitric oxide. Nitric oxide + H2O + Ferricytochrome c <=> Nitrite + Ferrocytochrome c + H+ (R00783, EC 1.7.2.1). Catalysed by nitrite reductase (NO-forming) / hydroxylamine reductase: FOKN1_0459, FOKN1_0707. Alternatively: Nitric oxide + H2O + Oxidized azurin <=> Nitrite + Reduced azurin + H+ (R00785, EC 1.7.2.1). Catalysed by nitrite reductase (NO-forming) / hydroxylamine reductase: FOKN1_0459, FOKN1_0707.
(3) Nitric oxide => Nitrous oxide. 2 Nitric oxide + 2 Ferrocytochrome c + 2 H+ <=> Nitrous oxide + 2 Ferricytochrome c + H2O (R00294, EC 1.7.2.5). Catalysed by nitric oxide reductase subunit C: FOKN1_0471; nitric oxide reductase subunit B: FOKN1_0472.
(4) Nitrous oxide => Nitrogen. Nitrogen + 2 Ferricytochrome c + H2O <=> Nitrous oxide + 2 Ferrocytochrome c + 2 H+ (R02804, EC 1.7.2.4). Catalysed by nitrous-oxide reductase: FOKN1_0425.

Name of this pathway: Nitrogen cycle - Thiohalobacter thiocyanaticus
KEGG pathway ttc01310
Class: Pathway map
